CfelisWinnie (maureencarey/paradigm): Nucleotide Salvage Pathway
Organism: an organism or community that the file does not name
64 reactions and 36 genes.
The model file names no subsystems; reactions are grouped by the subsystem or pathway that their identifiers have in BiGG, VMH, KEGG or MetaCyc, so a group may be only a fragment of its pathway.

1. 5'-nucleotidase (AMP), EC 3.1.3.5
   AMP + H2O → Adenosine + Phosphate  (cytosol)
   Genes: CF000752.mRNA-p1

2. Adenosine kinase, EC 2.7.1.20, 2.7.1.74
   Adenosine + ATP → ADP + AMP + H+  (cytosol)
   Genes: CF000407.mRNA-p1 or CF004047.mRNA-p1 or CF004185.mRNA-p1

3. Adenosine deaminase, EC 3.5.4.4
   Adenosine + H2O + H+ → Inosine + Ammonium  (cytosol)
   Genes: CF002752.mRNA-p1

4. Ribonucleoside-diphosphate reductase (ADP) (glutaredoxin)
   ADP + Glutaredoxin (reduced) → DADP + Glutaredoxin (oxidized) + H2O  (cytosol)
   Genes: CF000331.mRNA-p1

5. Nucleoside-diphosphate kinase (ATP:dADP), EC 2.7.4.6
   ATP + DADP → ADP + DATP  (cytosol)
   Genes: CF001507.mRNA-p1 or CF004185.mRNA-p1

6. Ribonucleoside-diphosphate reductase (GDP) (glutaredoxin)
   GDP + Glutaredoxin (reduced) → DGDP + Glutaredoxin (oxidized) + H2O  (cytosol)
   Genes: CF000331.mRNA-p1

7. Nucleoside-diphosphate kinase (ATP:dGDP), EC 2.7.4.6
   ATP + DGDP → ADP + DGTP  (cytosol)
   Genes: CF001507.mRNA-p1 or CF004185.mRNA-p1

8. Nucleoside triphosphate pyrophosphorylase (dgtp), EC 3.6.1.9, 3.6.1.-, 3.6.1.19
   DGTP + H2O → DGMP + H+ + Diphosphate  (cytosol)
   Genes: CF003547.mRNA-p1

9. 5'-nucleotidase (dGMP), EC 3.1.3.89, 3.1.3.5
   DGMP + H2O → Deoxyguanosine + Phosphate  (cytosol)
   Genes: CF000752.mRNA-p1

10. Deoxyguanylate kinase (dGMP:ATP), EC 2.7.4.13, 2.7.4.12, 2.7.4.8
   ATP + DGMP → ADP + DGDP  (cytosol)
   Genes: CF004080.mRNA-p1

11. Ribonucleoside-diphosphate reductase (UDP) (glutaredoxin)
   Glutaredoxin (reduced) + UDP → DUDP + Glutaredoxin (oxidized) + H2O  (cytosol)
   Genes: CF000331.mRNA-p1

12. Nucleoside-diphosphate kinase (ATP:dUDP), EC 2.7.4.6
   ATP + DUDP → ADP + DUTP  (cytosol)
   Genes: CF001507.mRNA-p1 or CF004185.mRNA-p1

13. DUTP diphosphatase, EC 3.6.1.23, 3.6.1.9, 3.6.1.-
   DUTP + H2O → DUMP + H+ + Diphosphate  (cytosol)
   Genes: CF002475.mRNA-p1 or CF003547.mRNA-p1

14. 5'-nucleotidase (dUMP), EC 3.1.3.89, 3.1.3.5
   DUMP + H2O → Deoxyuridine + Phosphate  (cytosol)
   Genes: CF000752.mRNA-p1

15. Uridylate kinase (dUMP), EC 2.7.4.9, 2.7.4.13, 2.7.4.4
   ATP + DUMP → ADP + DUDP  (cytosol)
   Genes: CF000047.mRNA-p1

16. Thymidylate synthase, EC 2.1.1.45
   DUMP + 5,10-Methylenetetrahydrofolate → 7,8-Dihydrofolate + DTMP  (cytosol)
   Genes: CF000844.mRNA-p1

17. 5'-nucleotidase (dTMP), EC 3.1.3.35, 3.1.3.89, 3.1.3.5
   DTMP + H2O → Phosphate + Thymidine  (cytosol)
   Genes: CF000752.mRNA-p1

18. DTMP kinase, EC 2.7.4.9, 2.7.4.13, 2.7.4.12
   ATP + DTMP → ADP + DTDP  (cytosol)
   Genes: CF000047.mRNA-p1

19. Nucleoside-diphosphate kinase (ATP:dTDP), EC 2.7.4.6
   ATP + DTDP → ADP + DTTP  (cytosol)
   Genes: CF001507.mRNA-p1 or CF004185.mRNA-p1

20. Ribonucleoside triphosphate reductase  ATP, EC 1.17.4.2
   ATP + Reduced thioredoxin → DATP + H2O + Oxidized thioredoxin  (cytosol)
   Genes: CF003126.mRNA-p1

21. Ribonucleoside triphosphate reductase  GTP, EC 1.17.4.2
   GTP + Reduced thioredoxin → DGTP + H2O + Oxidized thioredoxin  (cytosol)
   Genes: CF003126.mRNA-p1

22. Deoxyadenylate kinase, EC 2.7.4.11, 2.7.4.3, 2.7.4.13
   ATP + DAMP → ADP + DADP  (cytosol)
   Genes: (CF004185.mRNA-p1 and CF004185.mRNA-p1) or CF000183.mRNA-p1 or CF001320.mRNA-p1 or CF002903.mRNA-p1 or CF003278.mRNA-p1 or CF004184.mRNA-p1 or CF004185.mRNA-p1

23. Guanylate cyclase, EC 4.6.1.2, 4.6.1.1
   GTP → 3',5'-Cyclic GMP + Diphosphate  (cytosol)
   Genes: CF000014.mRNA-p1

24. 3',5'-cyclic-nucleotide phosphodiesterase, EC 3.1.4.35, 3.1.4.17
   3',5'-Cyclic GMP + H2O → GMP + H+  (cytosol)
   Genes: CF003867.mRNA-p1

25. Guanylate kinase (GMP:ATP), EC 2.7.4.8
   ATP + GMP → ADP + GDP  (cytosol)
   Genes: CF004080.mRNA-p1

26. Nucleoside triphosphate pyrophosphorylase (xtp), EC 3.6.1.66, 3.6.1.-
   H2O + XTP → H+ + Diphosphate + Xanthosine 5'-phosphate  (cytosol)
   Genes: CF003547.mRNA-p1

27. 5'-nucleotidase (XMP), EC 3.1.3.5
   H2O + Xanthosine 5'-phosphate → Phosphate + Xanthosine  (cytosol)
   Genes: CF000752.mRNA-p1

28. Adentylate kinase (GTP), EC 2.7.4.10, 2.7.4.4
   AMP + GTP → ADP + GDP  (cytosol)
   Genes: CF002903.mRNA-p1 or CF004080.mRNA-p1 or CF004185.mRNA-p1

29. Adenylate cyclase, EC 4.6.1.1
   ATP → CAMP + Diphosphate  (cytosol)
   Genes: CF000014.mRNA-p1 or CF004204.mRNA-p1

30. 3',5'-cyclic-nucleotide phosphodiesterase, EC 3.1.4.53, 3.1.4.17
   CAMP + H2O → AMP + H+  (cytosol)
   Genes: CF003380.mRNA-p1 or CF003867.mRNA-p1

31. Adenine phosphoribosyltransferase, EC 2.4.2.7, 2.4.2.8
   Adenine + 5-Phospho-alpha-D-ribose 1-diphosphate → AMP + Diphosphate  (cytosol)
   Genes: CF000492.mRNA-p1 or CF002751.mRNA-p1 or CF004038.mRNA-p1

32. Ap4A synthetase, EC 2.7.7
   2 ATP + H+ → P1,P4-Bis(5'-adenosyl) tetraphosphate + Diphosphate  (cytosol)
   Genes: CF000995.mRNA-p1 or CF001069.mRNA-p1

33. Ap4A hydrolase, EC 3.6.1.41
   P1,P4-Bis(5'-adenosyl) tetraphosphate + H2O → 2 ADP + 2 H+  (cytosol)
   Genes: CF001474.mRNA-p1

34. Cytosine deaminase, EC 3.5.4.1
   Cytosine + H2O + H+ → Ammonium + Uracil  (cytosol)
   Genes: CF001629.mRNA-p1

35. Guanine phosphoribosyltransferase, EC 2.4.2.7, 2.4.2.22, 2.4.2.8
   Guanine + 5-Phospho-alpha-D-ribose 1-diphosphate → GMP + Diphosphate  (cytosol)
   Genes: CF002751.mRNA-p1

36. Nucleoside-diphosphate kinase (ATP:GDP), EC 2.7.4.6
   ATP + GDP → ADP + GTP  (cytosol)
   Genes: CF001507.mRNA-p1 or CF004185.mRNA-p1

37. Nucleoside-diphosphate kinase (ATP:UDP), EC 2.7.4.6
   ATP + UDP → ADP + UTP  (cytosol)
   Genes: CF001507.mRNA-p1 or CF004185.mRNA-p1

38. Ribonucleoside triphosphate reductase  UTP, EC 1.17.4.2
   Reduced thioredoxin + UTP → DUTP + H2O + Oxidized thioredoxin  (cytosol)
   Genes: CF003126.mRNA-p1

39. Nucleoside triphosphate pyrophosphorylase (utp), EC 3.6.1.8, 3.6.1.9
   H2O + UTP → H+ + Diphosphate + UMP  (cytosol)
   Genes: CF003547.mRNA-p1

40. 5'-nucleotidase (UMP), EC 3.1.3.5
   H2O + UMP → Phosphate + Uridine  (cytosol)
   Genes: CF000752.mRNA-p1

41. UMP kinase, EC 2.7.4.22, 2.7.4.14, 2.7.4.4
   ATP + UMP → ADP + UDP  (cytosol)
   Genes: CF004184.mRNA-p1

42. 5'-nucleotidase (CMP), EC 3.1.3.91, 3.1.3.5
   CMP + H2O → Cytidine + Phosphate  (cytosol)
   Genes: CF000752.mRNA-p1

43. 5'-nucleotidase (dAMP), EC 3.1.3.89, 3.1.3.5
   DAMP + H2O → Deoxyadenosine + Phosphate  (cytosol)
   Genes: CF000752.mRNA-p1

44. Deoxyadenosine deaminase, EC 3.5.4.4
   Deoxyadenosine + H2O + H+ → Deoxyinosine + Ammonium  (cytosol)
   Genes: CF002752.mRNA-p1

45. Ribonucleoside-diphosphate reductase (GDP), EC 1.17.4.1
   GDP + Reduced thioredoxin → DGDP + H2O + Oxidized thioredoxin  (cytosol)
   Genes: (CF001471.mRNA-p1 and CF002551.mRNA-p1 and CF003126.mRNA-p1) or (CF001471.mRNA-p1 and CF002551.mRNA-p1) or CF001471.mRNA-p1 or CF004030.mRNA-p1

46. Adenylate kinase, EC 2.7.4.3
   AMP + ATP → 2 ADP  (cytosol)
   Genes: CF000183.mRNA-p1 or CF002903.mRNA-p1 or CF003278.mRNA-p1 or CF004184.mRNA-p1 or CF004185.mRNA-p1

47. Adentylate kinase (ITP)
   AMP + ITP → ADP + IDP  (cytosol)
   Genes: CF002903.mRNA-p1 or CF004185.mRNA-p1

48. ADPribose diphosphatase, EC 3.6.1.13
   ADPribose + H2O → AMP + 2 H+ + Alpha-D-Ribose 5-phosphate  (cytosol)
   Genes: CF002795.mRNA-p1 or CF003198.mRNA-p1

49. Cytidylate kinase (CMP), EC 2.7.4.25, 2.7.4.14
   ATP + CMP → ADP + CDP  (cytosol)
   Genes: CF004184.mRNA-p1

50. Nucleoside-diphosphate kinase (ATP:CDP), EC 2.7.4.6
   ATP + CDP → ADP + CTP  (cytosol)
   Genes: CF001507.mRNA-p1 or CF004185.mRNA-p1

51. Ribonucleoside triphosphate reductase  CTP, EC 1.17.4.2
   CTP + Reduced thioredoxin → DCTP + H2O + Oxidized thioredoxin  (cytosol)
   Genes: CF003126.mRNA-p1

52. Ribonucleoside-diphosphate reductase (CDP), EC 1.17.4.1
   CDP + Reduced thioredoxin → DCDP + H2O + Oxidized thioredoxin  (cytosol)
   Genes: (CF001471.mRNA-p1 and CF002551.mRNA-p1 and CF003126.mRNA-p1) or (CF001471.mRNA-p1 and CF002551.mRNA-p1) or CF001471.mRNA-p1 or CF004030.mRNA-p1

53. Nucleoside-diphosphate kinase (ATP:dCDP), EC 2.7.4.6
   ATP + DCDP → ADP + DCTP  (cytosol)
   Genes: CF001507.mRNA-p1 or CF004185.mRNA-p1

54. Ribonucleoside-diphosphate reductase (CDP) (glutaredoxin)
   CDP + Glutaredoxin (reduced) → DCDP + Glutaredoxin (oxidized) + H2O  (cytosol)
   Genes: CF000331.mRNA-p1

55. Pyruvate kinase(4), EC 2.7.1.40
   CDP + H+ + Phosphoenolpyruvate → CTP + Pyruvate  (cytosol)
   Genes: CF001938.mRNA-p1

56. Cytidylate kinase (dCMP), EC 2.7.4.25, 2.7.4.13, 2.7.4.14
   ATP + DCMP → ADP + DCDP  (cytosol)
   Genes: CF004184.mRNA-p1

57. 5'-nucleotidase (dCMP), EC 3.1.3.89, 3.1.3.5
   DCMP + H2O → Deoxycytidine + Phosphate  (cytosol)
   Genes: CF000752.mRNA-p1

58. Nucleoside triphosphate pyrophosphorylase (gtp), EC 3.6.1.8, 3.6.1.9, 3.6.1.-
   GTP + H2O → GMP + H+ + Diphosphate  (cytosol)
   Genes: CF003547.mRNA-p1

59. Nucleoside triphosphate pyrophosphorylase (itp), EC 3.6.1.8, 3.6.1.9, 3.6.1.-
   H2O + ITP → H+ + IMP + Diphosphate  (cytosol)
   Genes: CF003547.mRNA-p1

60. 5'-nucleotidase (IMP), EC 3.1.3.99, 3.1.3.5
   H2O + IMP → Inosine + Phosphate  (cytosol)
   Genes: CF000752.mRNA-p1

61. Ribonucleoside-diphosphate reductase (ADP), EC 1.17.4.1
   ADP + Reduced thioredoxin → DADP + H2O + Oxidized thioredoxin  (cytosol)
   Genes: (CF001471.mRNA-p1 and CF002551.mRNA-p1 and CF003126.mRNA-p1) or (CF001471.mRNA-p1 and CF002551.mRNA-p1) or CF001471.mRNA-p1 or CF004030.mRNA-p1

62. Ribonucleoside-diphosphate reductase (UDP), EC 1.17.4.1
   Reduced thioredoxin + UDP → DUDP + H2O + Oxidized thioredoxin  (cytosol)
   Genes: (CF001471.mRNA-p1 and CF002551.mRNA-p1 and CF003126.mRNA-p1) or (CF001471.mRNA-p1 and CF002551.mRNA-p1) or CF001471.mRNA-p1 or CF004030.mRNA-p1

63. Pyruvate kinase(2), EC 2.7.1.40
   H+ + Phosphoenolpyruvate + UDP → Pyruvate + UTP  (cytosol)
   Genes: CF001938.mRNA-p1

64. Pyruvate kinase(3), EC 2.7.1.40
   GDP + H+ + Phosphoenolpyruvate → GTP + Pyruvate  (cytosol)
   Genes: CF000919.mRNA-p1 or CF001938.mRNA-p1